Organism: Mus musculus
Category: Metabolic

Summary:
A triglyceride (TG, triacylglycerol, TAG, or triacylglyceride) is an ester derived from glycerol and three fatty acids. Triglycerides are the main constituents of body fat in humans and other animals, as well as vegetable fat. They are also present in the blood to enable the bidirectional transference of adipose fat and blood glucose from the liver, and are a major component of human skin oils (Wikipedia). De novo biosynthesis of triglycerides is also known as the phosphatidic acid pathway, and it is mainly associated with the liver and adipose tissue. All membrane-localized enzymes are coloured dark green in the image. First, dihydroxyacetone phosphate (or glycerone phosphate) from glycolysis is used by the cytosolic enzyme glycerol-3-phosphate dehydrogenase [NAD(+)] to synthesize sn-glycerol 3-phosphate. Second, the mitochondrial outer membrane enzyme glycerol-3-phosphate acyltransferase esterifies an acyl-group to the sn-1 position of sn-glycerol 3-phosphate to form 1-acyl-sn-glycerol 3-phosphate (lysophosphatidic acid or LPA). The next three steps are localized to the endoplasmic reticulum membrane. The enzyme 1-acyl-sn-glycerol-3-phosphate acyltransferase converts LPA into phosphatidic acid (1,2-diacyl-sn-glycerol 3-phosphate) by esterifying an acyl-group to the sn-2 position of the glycerol backbone. Next, magnesium-dependent phosphatidate phosphatase catalyzes the conversion of phosphatidic acid into diacylglycerol. Last, the enzyme diacylglycerol O-acyltransferase synthesizes triacylglycerol from diacylglycerol and a fatty acyl-CoA.

Reactions and transport:
1. NADH + Dihydroxyacetone phosphate + Hydrogen Ion => NAD + Glycerol 3-phosphate; enzyme: Glycerol-3-phosphate dehydrogenase [NAD(+)], cytoplasmic (Gpd1)
2. Pentadecanoyl-CoA + Glycerol 3-phosphate => Coenzyme A + LPA(15:0/0:0); enzyme: Glycerol-3-phosphate acyltransferase 1, mitochondrial (Gpam)
3. Transport: LPA(15:0/0:0) [Mitochondrial Outer Membrane] => LPA(15:0/0:0) [Endoplasmic Reticulum Membrane]
4. Docosahexaenoyl-CoA + LPA(15:0/0:0) => Coenzyme A + PA(15:0/22:6(4Z,7Z,10Z,13Z,16Z,19Z)); enzyme: 1-acyl-sn-glycerol-3-phosphate acyltransferase beta (Agpat2)
5. Water + PA(15:0/22:6(4Z,7Z,10Z,13Z,16Z,19Z)) => DG(15:0/22:6(4Z,7Z,10Z,13Z,16Z,19Z)/0:0) + Phosphate; enzyme: Phosphatidate phosphatase LPIN1 (Lpin1)
6. Tetracosanoyl-CoA + DG(15:0/22:6(4Z,7Z,10Z,13Z,16Z,19Z)/0:0) => Coenzyme A + TG(15:0/22:6(4Z,7Z,10Z,13Z,16Z,19Z)/24:0); enzyme: Diacylglycerol O-acyltransferase 1 (Dgat1)

Linked pathways:
Glycolysis via Dihydroxyacetone phosphate

Proteins:
Diacylglycerol O-acyltransferase 1 (Dgat1, Q9Z2A7); Glycerol-3-phosphate acyltransferase 1, mitochondrial (Gpam, Q61586); Phosphatidate phosphatase LPIN1 (Lpin1, Q91ZP3); 1-acyl-sn-glycerol-3-phosphate acyltransferase beta (Agpat2, Q8K3K7); Glycerol-3-phosphate dehydrogenase [NAD(+)], cytoplasmic (Gpd1, P13707)

Metabolites:
Coenzyme A; DG(15:0/22:6(4Z,7Z,10Z,13Z,16Z,19Z)/0:0); Dihydroxyacetone phosphate; Docosahexaenoyl-CoA; Glycerol 3-phosphate; Hydrogen Ion; LPA(15:0/0:0); NAD; NADH; PA(15:0/22:6(4Z,7Z,10Z,13Z,16Z,19Z)); Pentadecanoyl-CoA; Phosphate; TG(15:0/22:6(4Z,7Z,10Z,13Z,16Z,19Z)/24:0); Tetracosanoyl-CoA; Water

Pathway: De Novo Triacylglycerol Biosynthesis TG(15:0/22:6(4Z,7Z,10Z,13Z,16Z,19Z)/24:0) (SMP0065117, PW066127)